fbc_iIA409_20Z (3) (DinaSarsam25/BIOL668-broken-and-fixed-codes_spring-25-): Biosynthesis of steroids
Organism: an organism or community that the file does not name
4 reactions and 5 genes.
The model file names no subsystems; reactions are grouped by the subsystem or pathway that their identifiers have in BiGG, VMH, KEGG or MetaCyc, so a group may be only a fragment of its pathway.

1. 1-deoxy-d-xylulose-5-phosphate synthase (DXS), EC 2.2.1.7
   H+ + D-glyceraldehyde 3-phosphate + pyruvate => CO2 + 1-deoxy-D-xylulose 5-phosphate  (cytosol)
   Genes: MEALZ_1323 or MEALZ_3091

2. 1-deoxy-d-xylulose 5-phosphate reductoisomerase (DXRI), EC 1.1.1.267
   H+ + NADPH + 1-deoxy-D-xylulose 5-phosphate => NADP+ + 2-C-methyl-D-erythritol-4-phosphate  (cytosol)
   Genes: MEALZ_2956

3. 4-diphosphocytidyl-2-C-methyl-d-erythritol kinase (CMK), EC 2.7.1.148
   ATP + 4-(cytidine 5'-diphospho)-2-C-methyl-D-erythritol => H+ + ADP + 2-phospho-4-(cytidine 5'-diphospho)-2-C-methyl-D-erythritol  (cytosol)
   Genes: MEALZ_3370

4. 4-hydroxy-3-methylbut-2-en-1-yl diphosphate synthase (HDS), EC 1.17.4.3
   2-C-methyl-D-erythritol-2,4-cyclodiphosphate + 2 a reduced ferredoxin => H2O + 3 H+ + 2 an oxidized ferredoxin + 1-hydroxy-2-methyl-2-(E)-butenyl 4-diphosphate  (cytosol)
   Genes: MEALZ_1706

Genes: MEALZ_1323, MEALZ_3091, MEALZ_2956, MEALZ_3370, MEALZ_1706